One subsystem of iAF1260_with_groups (cnapy-org/metabolic-pathway-maps), a genome-scale metabolic model of Escherichia coli str. K-12 substr. MG1655: 162 reactions and 139 genes.

1. Thiamine kinase, EC 2.7.1.89
   Thiamin + ATP -> Thiamin monophosphate + H+ + ADP  (cytosol)
   Genes: thiK

2. Thiamine-phosphate kinase, EC 2.7.4.16
   Thiamin monophosphate + ATP -> ADP + Thiamine diphosphate  (cytosol)
   Genes: thiL

3. 2-oxoglutarate decarboxylase, EC 4.1.1.71
   2-Oxoglutarate + H+ + Thiamine diphosphate -> CO2 + Succinate semialdehyde-thiamin diphosphate anion  (cytosol)
   Genes: menD

4. 2-succinyl-6-hydroxy-2,4-cyclohexadiene 1-carboxylate synthase
   Isochorismate + Succinate semialdehyde-thiamin diphosphate anion -> Pyruvate + 2-Succinyl-6-hydroxy-2,4-cyclohexadiene-1-carboxylate + Thiamine diphosphate  (cytosol)
   Genes: menD

5. O-succinylbenzoate-CoA synthase, EC 4.2.1.113
   2-Succinyl-6-hydroxy-2,4-cyclohexadiene-1-carboxylate -> H2O + O-Succinylbenzoate  (cytosol)
   Genes: menC

6. O-succinylbenzoate-CoA ligase, EC 6.2.1.26
   O-Succinylbenzoate + ATP + CoA -> Diphosphate + O-Succinylbenzoyl-CoA + AMP  (cytosol)
   Genes: menE

7. Naphthoate synthase, EC 4.1.3.36
   O-Succinylbenzoyl-CoA -> 1,4-Dihydroxy-2-naphthoate + CoA  (cytosol)
   Genes: menB

8. 1,4-dihydroxy-2-naphthoate octaprenyltransferase, EC 2.5.1.74
   All-trans-Octaprenyl diphosphate + H+ + 1,4-Dihydroxy-2-naphthoate -> Diphosphate + 2-Demethylmenaquinol 8 + CO2  (cytosol)
   Genes: menA

9. S-adenosylmethione:2-demthylmenaquinole methyltransferase (menaquinone 8), EC 2.1.1.163
   2-Demethylmenaquinol 8 + S-Adenosyl-L-methionine -> Menaquinol 8 + H+ + S-Adenosyl-L-homocysteine  (cytosol)
   Genes: ubiE

10. 1-deoxy-D-xylulose 5-phosphate synthase, EC 2.2.1.7
   Pyruvate + H+ + Glyceraldehyde 3-phosphate -> 1-deoxy-D-xylulose 5-phosphate + CO2  (cytosol)
   Genes: dxs

11. 1-deoxy-D-xylulose reductoisomerase, EC 1.1.1.267
   1-deoxy-D-xylulose 5-phosphate + NADPH + H+ -> NADP+ + 2-C-methyl-D-erythritol 4-phosphate  (cytosol)
   Genes: dxr

12. 2-C-methyl-D-erythritol 4-phosphate cytidylyltransferase, EC 2.7.7.60
   CTP + H+ + 2-C-methyl-D-erythritol 4-phosphate -> Diphosphate + 4-(cytidine 5'-diphospho)-2-C-methyl-D-erythritol  (cytosol)
   Genes: ispD

13. 4-(cytidine 5'-diphospho)-2-C-methyl-D-erythritol kinase, EC 2.7.1.148
   4-(cytidine 5'-diphospho)-2-C-methyl-D-erythritol + ATP -> ADP + H+ + 2-phospho-4-(cytidine 5'-diphospho)-2-C-methyl-D-erythritol  (cytosol)
   Genes: ispE

14. 2-C-methyl-D-erythritol 2,4-cyclodiphosphate synthase, EC 4.6.1.12
   2-phospho-4-(cytidine 5'-diphospho)-2-C-methyl-D-erythritol -> 2-C-methyl-D-erythritol 2,4-cyclodiphosphate + CMP  (cytosol)
   Genes: ispF

15. 2C-methyl-D-erythritol 2,4 cyclodiphosphate dehydratase
   2-C-methyl-D-erythritol 2,4-cyclodiphosphate + NADH -> H2O + NAD+ + 1-hydroxy-2-methyl-2-(E)-butenyl 4-diphosphate  (cytosol)
   Genes: ispG

16. 1-hydroxy-2-methyl-2-(E)-butenyl 4-diphosphate reductase (dmpp), EC 1.17.1.2
   1-hydroxy-2-methyl-2-(E)-butenyl 4-diphosphate + H+ + NADH -> H2O + NAD+ + Dimethylallyl diphosphate  (cytosol)
   Genes: ispH

17. Dimethylallyltranstransferase, EC 2.5.1.1
   Isopentenyl diphosphate + Dimethylallyl diphosphate -> Diphosphate + Geranyl diphosphate  (cytosol)
   Genes: ispA

18. Geranyltranstransferase, EC 2.5.1.10
   Geranyl diphosphate + Isopentenyl diphosphate -> Diphosphate + Farnesyl diphosphate  (cytosol)
   Genes: ispA

19. Undecaprenyl diphosphate synthase, EC 2.5.1, 2.5.1.31, 2.5.1.
   Farnesyl diphosphate + 8 Isopentenyl diphosphate -> 8 Diphosphate + Undecaprenyl diphosphate  (cytosol)
   Genes: ispU

20. Heme O synthase, EC 2.5.1.-
   H2O + Protoheme + Farnesyl diphosphate -> Diphosphate + Heme O  (cytosol)
   Genes: cyoE

21. Octaprenyl pyrophosphate synthase, EC 2.5.1.90
   Farnesyl diphosphate + 5 Isopentenyl diphosphate -> 5 Diphosphate + All-trans-Octaprenyl diphosphate  (cytosol)
   Genes: ispB

22. Hydroxybenzoate octaprenyltransferase, EC 2.5.1.39
   All-trans-Octaprenyl diphosphate + 4-Hydroxybenzoate -> Diphosphate + 3-Octaprenyl-4-hydroxybenzoate  (cytosol)
   Genes: ubiA

23. Octaprenyl-hydroxybenzoate decarboxylase, EC 4.1.1.98
   H+ + 3-Octaprenyl-4-hydroxybenzoate -> 2-Octaprenylphenol + CO2  (cytosol)
   Genes: ubiD or ubiX

24. 2-Octaprenylphenol hydroxylase (anaerobic)
   2 ATP + 2-Octaprenylphenol + 3 H2O + NAD+ -> 2-Octaprenyl-6-hydroxyphenol + 2 ADP + NADH + 2 Phosphate + 3 H+  (cytosol)

25. 2-octaprenyl-6-hydroxyphenol methylase, EC 2.1.1.222
   2-Octaprenyl-6-hydroxyphenol + S-Adenosyl-L-methionine -> H+ + S-Adenosyl-L-homocysteine + 2-Octaprenyl-6-methoxyphenol  (cytosol)
   Genes: ubiG

26. 2-octaprenyl-6-methoxyphenol hydroxylase
   0.5 O2 + 2-Octaprenyl-6-methoxyphenol -> 2-Octaprenyl-6-methoxy-1,4-benzoquinol  (cytosol)
   Genes: ubiH

27. 2-Octaprenyl-6-methoxy-benzoquinol methylase, EC 2.1.1.201
   2-Octaprenyl-6-methoxy-1,4-benzoquinol + S-Adenosyl-L-methionine -> 2-Octaprenyl-3-methyl-6-methoxy- 1,4-benzoquinol + H+ + S-Adenosyl-L-homocysteine  (cytosol)
   Genes: ubiE

28. 2-Octaprenyl-3-methyl-6-methoxy-1,4-benzoquinol hydroxylase
   0.5 O2 + 2-Octaprenyl-3-methyl-6-methoxy- 1,4-benzoquinol -> 2-Octaprenyl-3-methyl-5-hydroxy-6-methoxy-1,4-benzoquinol  (cytosol)
   Genes: ubiF

29. 3-Dimethylubiquinonol 3-methyltransferase, EC 2.1.1.64
   2-Octaprenyl-3-methyl-5-hydroxy-6-methoxy-1,4-benzoquinol + S-Adenosyl-L-methionine -> Ubiquinol-8 + H+ + S-Adenosyl-L-homocysteine  (cytosol)
   Genes: ubiG

30. 2-Octaprenyl-3-methyl-6-methoxy-1,4-benzoquinol hydroxylase (anaerobic)
   2-Octaprenyl-3-methyl-6-methoxy- 1,4-benzoquinol + 2 ATP + 3 H2O + NAD+ -> 2 Phosphate + 2 ADP + NADH + 2-Octaprenyl-3-methyl-5-hydroxy-6-methoxy-1,4-benzoquinol + 3 H+  (cytosol)

31. 2-octaprenyl-6-methoxyphenol hydroxylase (anaerobic)
   2 ATP + 2-Octaprenyl-6-methoxyphenol + 3 H2O + NAD+ -> 2-Octaprenyl-6-methoxy-1,4-benzoquinol + 2 ADP + NADH + 2 Phosphate + 3 H+  (cytosol)

32. 2-Octaprenylphenol hydroxylase
   0.5 O2 + 2-Octaprenylphenol -> 2-Octaprenyl-6-hydroxyphenol  (cytosol)
   Genes: ubiB

33. Isopentenyl-diphosphate D-isomerase, EC 5.3.3.2
   Isopentenyl diphosphate <-> Dimethylallyl diphosphate  (cytosol)
   Genes: idi

34. 1-hydroxy-2-methyl-2-(E)-butenyl 4-diphosphate reductase (ipdp), EC 1.17.1.2
   1-hydroxy-2-methyl-2-(E)-butenyl 4-diphosphate + H+ + NADH -> Isopentenyl diphosphate + H2O + NAD+  (cytosol)
   Genes: ispH

35. Thiazole phosphate synthesis
   L-Tyrosine + 1-deoxy-D-xylulose 5-phosphate + L-Cysteine + ATP -> CO2 + 4-Methyl-5-(2-phosphoethyl)-thiazole + H+ + L-Alanine + 4-Hydroxy-benzyl alcohol + Diphosphate + H2O + AMP  (cytosol)
   Genes: thiF and thiS and thiG and thiH and thiI and iscS

36. Thiamine-phosphate diphosphorylase, EC 2.5.1.3
   4-Methyl-5-(2-phosphoethyl)-thiazole + H+ + 2-Methyl-4-amino-5-hydroxymethylpyrimidine diphosphate -> Diphosphate + Thiamin monophosphate  (cytosol)
   Genes: thiE

37. Alanine transaminase
   L-Alanine + Pyridoxal 5'-phosphate -> Pyridoxamine 5'-phosphate + Pyruvate  (cytosol)
   Genes: ltaE or glyA

38. Pyridoxamine 5'-phosphate oxidase, EC 1.4.3.5
   H2O + Pyridoxamine 5'-phosphate + O2 -> Hydrogen peroxide + Ammonium + Pyridoxal 5'-phosphate  (cytosol)
   Genes: pdxH

39. D-alanine transaminase
   D-Alanine + Pyridoxal 5'-phosphate -> Pyridoxamine 5'-phosphate + Pyruvate  (cytosol)
   Genes: glyA or ltaE

40. Hypothetical enyme, EC 3.1.3.74
   H2O + Pyridoxamine 5'-phosphate -> Pyridoxamine + Phosphate  (cytosol)

41. Pyridoxamine kinase, EC 2.7.1.35
   ATP + Pyridoxamine -> Pyridoxamine 5'-phosphate + ADP + H+  (cytosol)
   Genes: pdxK

42. Pyridoxal 5-phosphate phosphatase, EC 3.1.3.74
   H2O + Pyridoxal 5'-phosphate -> Phosphate + Pyridoxal  (cytosol)

43. Pyridoxal kinase, EC 2.7.1.35
   Pyridoxal + ATP -> ADP + H+ + Pyridoxal 5'-phosphate  (cytosol)
   Genes: pdxK or pdxY

44. 8-amino-7-oxononanoate synthase, EC 2.3.1.47
   L-Alanine + Pimeloyl-CoA + H+ <-> CO2 + 8-Amino-7-oxononanoate + CoA  (cytosol)
   Genes: bioF

45. Adenosylmethionine-8-amino-7-oxononanoate transaminase, EC 2.6.1.62
   8-Amino-7-oxononanoate + S-Adenosyl-L-methionine <-> S-Adenosyl-4-methylthio-2-oxobutanoate + 7,8-Diaminononanoate  (cytosol)
   Genes: bioA

46. Dethiobiotin synthase, EC 6.3.3.3
   CO2 + 7,8-Diaminononanoate + ATP -> Dethiobiotin + Phosphate + ADP + 3 H+  (cytosol)
   Genes: bioD

47. Biotin synthase, EC 2.8.1.6
   Dethiobiotin + Sulfur + S-Adenosyl-L-methionine -> 5'-Deoxyadenosine + Biotin + L-Methionine + H+  (cytosol)
   Genes: bioB

48. 5'-deoxyadenosine nuclosidase
   H2O + 5'-Deoxyadenosine -> 5'-deoxyribose + Adenine  (cytosol)
   Genes: mtn

49. Pyridoxine 5'-phosphate synthase
   O-Phospho-4-hydroxy-L-threonine + 1-deoxy-D-xylulose 5-phosphate + NAD+ -> CO2 + NADH + Pyridoxine 5'-phosphate + Phosphate + 2 H2O + H+  (cytosol)
   Genes: pdxJ and pdxA

50. Pyridoxine 5-phosphate phosphatase, EC 3.1.3.74
   H2O + Pyridoxine 5'-phosphate -> Pyridoxine + Phosphate  (cytosol)

51. Pyridoxine kinase, EC 2.7.1.35
   ATP + Pyridoxine -> Pyridoxine 5'-phosphate + ADP + H+  (cytosol)
   Genes: pdxK

52. Pyridoxine 5'-phosphate oxidase (anaerboic
   Pyridoxine 5'-phosphate + NAD+ -> H+ + NADH + Pyridoxal 5'-phosphate  (cytosol)

53. Pyridoxine 5'-phosphate oxidase, EC 1.4.3.5
   Pyridoxine 5'-phosphate + O2 -> Pyridoxal 5'-phosphate + Hydrogen peroxide  (cytosol)
   Genes: pdxH

54. Thiamin pyrophosphatase, EC 3.6.1, 3.6.1.-, 3.6.1.15
   H2O + Thiamine diphosphate -> Phosphate + H+ + Thiamin monophosphate  (cytosol)
   Genes: nudJ

55. 4-amino-4-deoxychorismate synthase, EC 2.6.1.85
   Chorismate + L-Glutamine -> L-Glutamate + 4-amino-4-deoxychorismate  (cytosol)
   Genes: pabA and pabB

56. 4-aminobenzoate synthase, EC 4.1.3.38
   4-amino-4-deoxychorismate -> Pyruvate + H+ + 4-Aminobenzoate  (cytosol)
   Genes: pabC

57. Dihydropteroate synthase, EC 2.5.1.15
   4-Aminobenzoate + 6-hydroxymethyl-dihydropterin pyrophosphate -> Diphosphate + Dihydropteroate  (cytosol)
   Genes: folP

58. Dihydrofolate synthase, EC 6.3.2.12, 6.3.2.17
   L-Glutamate + ATP + Dihydropteroate -> Phosphate + ADP + H+ + 7,8-Dihydrofolate  (cytosol)
   Genes: folC

59. Dihydrofolate reductase, EC 1.5.1.3
   NADPH + H+ + 7,8-Dihydrofolate <-> NADP+ + 5,6,7,8-Tetrahydrofolate  (cytosol)
   Genes: folA or folM

60. Gamma-glutamylcysteine synthetase, EC 6.3.2.2
   L-Glutamate + L-Cysteine + ATP -> Gamma-L-Glutamyl-L-cysteine + H+ + Phosphate + ADP  (cytosol)
   Genes: gshA

61. Glutathione synthetase, EC 6.3.2.3
   Gamma-L-Glutamyl-L-cysteine + Glycine + ATP -> ADP + Reduced glutathione + H+ + Phosphate  (cytosol)
   Genes: gshB

62. Formaldehyde glutathione ligase (spontaneous), EC 4.4.1.22
   Formaldehyde + Reduced glutathione <-> Hydroxymethylglutathione  (cytosol)
   Genes: none (spontaneous)

63. Formaldehyde dehydrogenase, EC 1.1.1, 1.1.1.284
   Hydroxymethylglutathione + NAD+ <-> H+ + S-Formylglutathione + NADH  (cytosol)
   Genes: frmA

64. S-Formylglutathione hydralase, EC 3.1.2.12
   H2O + S-Formylglutathione -> H+ + Reduced glutathione + Formate  (cytosol)
   Genes: yeiG or frmB

65. Glutathione oxidoreductase, EC 1.8.1.7
   Oxidized glutathione + NADPH + H+ <-> 2 Reduced glutathione + NADP+  (cytosol)
   Genes: gor

66. O-Phospho-4-hydroxy-L-threonine:2-oxoglutarate aminotransferase, EC 2.6.1.52
   L-Glutamate + 2-Oxo-3-hydroxy-4-phosphobutanoate <-> 2-Oxoglutarate + O-Phospho-4-hydroxy-L-threonine  (cytosol)
   Genes: serC

67. 4-Hydroxy-L-threonine synthase, EC 4.2.3, 4.2.3.1
   H2O + O-Phospho-4-hydroxy-L-threonine -> 4-Hydroxy-L-threonine + Phosphate  (cytosol)
   Genes: thrC

68. Glutamyl-tRNA synthetase, EC 6.1.1, 6.1.1.17, 6.1.1.24
   L-Glutamate + TRNA (Glu) + ATP -> Diphosphate + L-Glutamyl-tRNA(Glu) + AMP  (cytosol)
   Genes: gltX

69. Glutamyl-tRNA reductase, EC 1.2.1.70
   L-Glutamyl-tRNA(Glu) + H+ + NADPH -> TRNA (Glu) + NADP+ + L-Glutamate 1-semialdehyde  (cytosol)
   Genes: hemA

70. Glutamate-1-semialdehyde aminotransferase, EC 5.4.3.8
   L-Glutamate 1-semialdehyde <-> 5-Amino-4-oxopentanoate  (cytosol)
   Genes: hemL

71. Porphobilinogen synthase, EC 4.2.1.24
   2 5-Amino-4-oxopentanoate -> 2 H2O + H+ + Porphobilinogen  (cytosol)
   Genes: hemB

72. Hydroxymethylbilane synthase, EC 2.5.1.61, 4.3.1.8
   H2O + 4 Porphobilinogen -> Hydroxymethylbilane + 4 Ammonium  (cytosol)
   Genes: hemC

73. Uroporphyrinogen-III synthase, EC 4.2.1.75
   Hydroxymethylbilane -> H2O + Uroporphyrinogen III  (cytosol)
   Genes: hemD

74. Uroporphyrinogen methyltransferase, EC 2.1.1.107
   Uroporphyrinogen III + 2 S-Adenosyl-L-methionine -> H+ + Dihydrosirohydrochlorin + 2 S-Adenosyl-L-homocysteine  (cytosol)
   Genes: hemX or cysG

75. Sirohydrochlorin dehydrogenase (NAD), EC 1.3.1.76
   Dihydrosirohydrochlorin + NAD+ -> H+ + NADH + Sirohydrochlorin  (cytosol)
   Genes: cysG

76. Sirohydrochlorin ferrochelatase, EC 4.99.1.4
   Fe2+ + Sirohydrochlorin -> 3 H+ + Siroheme  (cytosol)
   Genes: cysG

77. Uroporphyrinogen decarboxylase (uroporphyrinogen III), EC 4.1.1.37
   Uroporphyrinogen III + 4 H+ -> 4 CO2 + Coproporphyrinogen III  (cytosol)
   Genes: hemE

78. Oxygen Independent coproporphyrinogen-III oxidase, EC 1.3.98.3, 1.3.99.22
   Coproporphyrinogen III + 2 S-Adenosyl-L-methionine -> 2 CO2 + Protoporphyrinogen IX + 2 L-Methionine + 2 5'-Deoxyadenosine  (cytosol)
   Genes: hemN

79. Protoporphyrinogen oxidase (anaerobic), EC 1.3.3.4
   3 Fumarate + Protoporphyrinogen IX -> 3 Succinate + Protoporphyrin  (cytosol)
   Genes: hemG

80. Ferrochelatase, EC 4.99.1.1
   Fe2+ + Protoporphyrin -> Protoheme + 2 H+  (cytosol)
   Genes: hemH

81. Protoporphyrinogen oxidase (aerobic), EC 1.3.3.4
   1.5 O2 + Protoporphyrinogen IX -> 3 H2O + Protoporphyrin  (cytosol)
   Genes: hemG

82. Coproporphyrinogen oxidase (O2 required), EC 1.3.3.3
   2 H+ + Coproporphyrinogen III + O2 -> 2 CO2 + Protoporphyrinogen IX + 2 H2O  (cytosol)
   Genes: hemF

83. NAD synthase (nh3), EC 6.3.1.5, 6.3.5.1
   Deamino-NAD+ + Ammonium + ATP -> Diphosphate + H+ + NAD+ + AMP  (cytosol)
   Genes: nadE

84. Chorismate pyruvate lyase, EC 4.1.3.40
   Chorismate -> Pyruvate + 4-Hydroxybenzoate  (cytosol)
   Genes: ubiC

85. GDP diphosphokinase, EC 2.7.6.5
   ATP + GDP -> Guanosine 3',5'-bis(diphosphate) + H+ + AMP  (cytosol)
   Genes: relA or spoT

86. Guanosine-3',5'-bis(diphosphate) 3'-diphosphatase, EC 3.1.7.2
   H2O + Guanosine 3',5'-bis(diphosphate) -> Diphosphate + GDP  (cytosol)
   Genes: spoT

87. Isochorismate synthase, EC 5.4.4.2
   Chorismate <-> Isochorismate  (cytosol)
   Genes: menF

88. Isochorismatase, EC 3.3.2.1
   H2O + Isochorismate -> Pyruvate + 2,3-Dihydro-2,3-dihydroxybenzoate  (cytosol)
   Genes: entB

89. 2,3-dihydro-2,3-dihydroxybenzoate dehydrogenase, EC 1.3.1.28
   NAD+ + 2,3-Dihydro-2,3-dihydroxybenzoate <-> H+ + NADH + 2,3-Dihydroxybenzoate  (cytosol)
   Genes: entA

90. 2,3-dihydroxybenzoate adenylate synthase, EC 2.7.7.58
   H+ + ATP + 2,3-Dihydroxybenzoate -> Diphosphate + (2,3-Dihydroxybenzoyl)adenylate  (cytosol)
   Genes: entE

91. Enterochelin synthase
   3 L-seryl-AMP + 3 (2,3-Dihydroxybenzoyl)adenylate -> Enterochelin + 9 H+ + 6 AMP  (cytosol)
   Genes: entD

92. Acyl-carrier protein synthase, EC 2.7.8.7
   Apoprotein + CoA -> Acyl carrier protein + Adenosine 3',5'-bisphosphate + H+  (cytosol)
   Genes: acpS or acpT

93. GTP cyclohydrolase I, EC 3.5.4.16
   H2O + GTP -> 2-Amino-4-hydroxy-6-(erythro-1,2,3-trihydroxypropyl)dihydropteridine triphosphate + H+ + Formate  (cytosol)
   Genes: folE

94. Dihydroneopterin triphosphate pyrophosphatase, EC 3.6.1.67
   H2O + 2-Amino-4-hydroxy-6-(erythro-1,2,3-trihydroxypropyl)dihydropteridine triphosphate -> Dihydroneopterin monophosphate + H+ + Diphosphate  (cytosol)
   Genes: mutT or nudB

95. Dihydroneopterin monophosphate dephosphorylase, EC 3.6.1, 3.6.1.-
   Dihydroneopterin monophosphate + H2O -> Dihydroneopterin + Phosphate  (cytosol)

96. Dihydroneopterin aldolase reversible, EC 4.1.2.25
   Dihydroneopterin -> Glycolaldehyde + 6-hydroxymethyl dihydropterin  (cytosol)
   Genes: folB

97. 6-hydroxymethyl-dihydropterin pyrophosphokinase, EC 2.7.6.3
   6-hydroxymethyl dihydropterin + ATP -> 6-hydroxymethyl-dihydropterin pyrophosphate + H+ + AMP  (cytosol)
   Genes: folK

98. Dihydroneopterin triphosphate 2'-epimerase, EC 5.1.99.
   2-Amino-4-hydroxy-6-(erythro-1,2,3-trihydroxypropyl)dihydropteridine triphosphate <-> Dihydromonapterin-triphosphate  (cytosol)
   Genes: folX

99. Cob(I)alamin adenosyltransferase, EC 2.5.1.17
   ATP + H+ + Cob(I)alamin <-> Adenosylcobalamin + Inorganic triphosphate  (cytosol)
   Genes: btuR

100. Cobinamide adenyltransferase, EC 2.5.1.17
   Cobinamide + H+ + ATP <-> Adenosyl cobinamide + Inorganic triphosphate  (cytosol)
   Genes: btuR

101. Adenosyl cobinamide kinase, EC 2.7.1.156
   ATP + Adenosyl cobinamide -> ADP + Adenosyl cobinamide phosphate + H+  (cytosol)
   Genes: cobU

102. Adenosyl cobinamide phosphate guanyltransferase, EC 2.7.7.62
   Adenosyl cobinamide phosphate + H+ + GTP -> Diphosphate + Adenosine-GDP-cobinamide  (cytosol)
   Genes: cobU

103. Adenosylcobalamin 5'-phosphate synthase, EC 2.7.8.26
   N1-(alpha-D-ribosyl)-5,6-dimethylbenzimidazole + Adenosine-GDP-cobinamide -> GMP + Adenosylcobalamin + H+  (cytosol)
   Genes: cobS

104. L-aspartate oxidase
   L-Aspartate + Ubiquinone-8 -> H+ + Iminoaspartate + Ubiquinol-8  (cytosol)
   Genes: nadB

105. Quinolinate synthase, EC 2.5.1.72
   Dihydroxyacetone phosphate + Iminoaspartate -> 2 H2O + Phosphate + Quinolinate  (cytosol)
   Genes: nadA

106. Nicotinate-nucleotide diphosphorylase (carboxylating), EC 2.4.2.19
   5-Phospho-alpha-D-ribose 1-diphosphate + Quinolinate + 2 H+ -> Diphosphate + CO2 + Nicotinate D-ribonucleotide  (cytosol)
   Genes: nadC

107. Nicotinate-nucleotide dimethylbenzimidazole phosphoribosyltransferase, EC 2.4.2.21
   5,6-Dimethylbenzimidazole + Nicotinate D-ribonucleotide -> N1-(5-Phospho-alpha-D-ribosyl)-5,6-dimethylbenzimidazole + H+ + Nicotinate  (cytosol)
   Genes: cobT

108. Alpha-ribazole 5-phosphate phosphatase, EC 3.1.3.73
   H2O + N1-(5-Phospho-alpha-D-ribosyl)-5,6-dimethylbenzimidazole -> Phosphate + N1-(alpha-D-ribosyl)-5,6-dimethylbenzimidazole  (cytosol)
   Genes: cobC

109. Nicotinic acid mononucleotide pyrophosphorylase, EC 6.3.4.21
   5-Phospho-alpha-D-ribose 1-diphosphate + Nicotinate + H2O + ATP -> ADP + Diphosphate + Phosphate + Nicotinate D-ribonucleotide  (cytosol)
   Genes: pncB

110. L-aspartate oxidase, EC 1.5.99
   Fumarate + L-Aspartate -> H+ + Succinate + Iminoaspartate  (cytosol)
   Genes: nadB

111. L-aspartate oxidase
   L-Aspartate + Menaquinone 8 -> Menaquinol 8 + H+ + Iminoaspartate  (cytosol)
   Genes: nadB

112. L-aspartate oxidase, EC 1.4.3.16
   L-Aspartate + O2 -> H+ + Iminoaspartate + Hydrogen peroxide  (cytosol)
   Genes: nadB

113. Biotin sulfoxide reductase, EC 1.-.-.-
   NADPH + H+ + D-biotin d-sulfoxide -> NADP+ + H2O + Biotin  (cytosol)
   Genes: bisC

114. NAD diphosphatase, EC 3.6.1.22, 3.6.1.9
   H2O + NAD+ -> 2 H+ + NMN + AMP  (cytosol)
   Genes: nudC or ligA

115. Nicotinamide-nucleotide adenylyltransferase, EC 2.7.7.1, 2.7.7.18
   H+ + ATP + NMN -> Diphosphate + NAD+  (cytosol)
   Genes: nadR or nadD

116. Nicotinamide-nucleotide amidase, EC 3.5.1.42
   H2O + NMN -> Nicotinate D-ribonucleotide + Ammonium  (cytosol)

117. NMN nucleosidase, EC 3.2.2.14
   H2O + NMN -> Alpha-D-Ribose 5-phosphate + H+ + Nicotinamide  (cytosol)

118. Nicotinamidase, EC 3.5.1.19
   H2O + Nicotinamide -> Nicotinate + Ammonium  (cytosol)
   Genes: pncA

119. 3,4-Dihydroxy-2-butanone-4-phosphate synthase, EC 4.1.99.12
   D-Ribulose 5-phosphate -> 3,4-dihydroxy-2-butanone 4-phosphate + H+ + Formate  (cytosol)
   Genes: ribB

120. Riboflavin synthase, EC 2.5.1.78, 2.5.1.9
   3,4-dihydroxy-2-butanone 4-phosphate + 4-(1-D-Ribitylamino)-5-aminouracil -> 2 H2O + 6,7-Dimethyl-8-(1-D-ribityl)lumazine + Phosphate  (cytosol)
   Genes: ribC

121. Riboflavin synthase, EC 2.5.1.9
   2 6,7-Dimethyl-8-(1-D-ribityl)lumazine -> 4-(1-D-Ribitylamino)-5-aminouracil + Riboflavin  (cytosol)
   Genes: ribE

122. Flavin reductase, EC 1.5.1.30, 1.5.1.41
   NADPH + H+ + Riboflavin -> Reduced riboflavin + NADP+  (cytosol)
   Genes: fre or (cysJ and cysI)

123. Flavin reductase (NAD), EC 1.5.1.36, 1.5.1.41
   H+ + NADH + Riboflavin -> Reduced riboflavin + NAD+  (cytosol)
   Genes: fre

124. Riboflavin kinase, EC 2.7.1.26
   ATP + Riboflavin -> ADP + H+ + FMN  (cytosol)
   Genes: ribF

125. FMN adenylyltransferase, EC 2.7.7.2
   H+ + ATP + FMN -> Diphosphate + FAD  (cytosol)
   Genes: ribF

126. FMN reductase, EC 1.5.1.-, 1.5.1.36, 1.5.1.39
   H+ + NADH + FMN -> Reduced FMN + NAD+  (cytosol)
   Genes: fre or ssuE

127. FMN reductase, EC 1.5.1.-, 1.5.1.38, 1.5.1.39
   NADPH + H+ + FMN -> Reduced FMN + NADP+  (cytosol)
   Genes: (cysJ and cysI) or fre or ssuE

128. 2,3-dihydroxybenzoylserine hydrolase
   H2O + 2,3-dihydroxybenzoylserine -> L-Serine + 2,3-Dihydroxybenzoate  (cytosol)

129. (L-seryl)adenylate synthase
   L-Serine + H+ + ATP <-> Diphosphate + L-seryl-AMP  (cytosol)
   Genes: entF

130. 4-amino-2-methyl-5-phosphomethylpyrimidine synthetase
   H2O + NAD+ + 5-amino-1-(5-phospho-D-ribosyl)imidazole -> 2 Formate + 4-Amino-2-methyl-5-phosphomethylpyrimidine + 3 H+ + NADH  (cytosol)
   Genes: thiC

131. Phosphomethylpyrimidine kinase, EC 2.7.4.7
   4-Amino-2-methyl-5-phosphomethylpyrimidine + ATP -> ADP + 2-Methyl-4-amino-5-hydroxymethylpyrimidine diphosphate  (cytosol)
   Genes: thiD

132. 2-Methyl-4-amino-5-hydroxymethylpyrimidine diphosphatase
   H2O + 2-Methyl-4-amino-5-hydroxymethylpyrimidine diphosphate -> Phosphate + H+ + 4-Amino-2-methyl-5-phosphomethylpyrimidine  (cytosol)
   Genes: cof or nudJ

133. Glutathione hydralase (periplasmic), EC 3.4.19, 3.4.19.13
   Reduced glutathione + H2O -> L-Glutamate + Cys-Gly  (periplasm)
   Genes: ggt

134. Hydroxymethylpyrimidine kinase (ATP), EC 2.7.1.49
   ATP + 4-Amino-5-hydroxymethyl-2-methylpyrimidine -> ADP + 4-Amino-2-methyl-5-phosphomethylpyrimidine + H+  (cytosol)
   Genes: thiD or pdxK

135. Isochorismate synthase, EC 5.4.4.2
   Chorismate -> Isochorismate  (cytosol)
   Genes: entC

136. FAD reductase, EC 1.5.1.30, 1.5.1.45
   NADPH + H+ + FAD -> FADH2 + NADP+  (cytosol)
   Genes: cysJ and cysI

137. FAD reductase, EC 1.5.1.36, 1.5.1.37, 1.5.1.45
   H+ + FAD + NADH -> NAD+ + FADH2  (cytosol)
   Genes: fre

138. Fe(III) reduction
   2 Fe3+ + FADH2 -> 2 H+ + 2 Fe2+ + FAD  (cytosol)
   Genes: fre

139. Aspartate 1-decarboxylase, EC 4.1.1.11, 4.1.1.15
   L-Aspartate + H+ -> Beta-Alanine + CO2  (cytosol)
   Genes: panD

140. Pantothenate synthase, EC 6.3.2.1
   Beta-Alanine + (R)-Pantoate + ATP -> (R)-Pantothenate + Diphosphate + H+ + AMP  (cytosol)
   Genes: panC

141. Pantothenate kinase, EC 2.7.1.33
   ATP + (R)-Pantothenate -> ADP + H+ + D-4'-Phosphopantothenate  (cytosol)
   Genes: coaA

142. Phosphopantothenate-cysteine ligase, EC 6.3.2.5
   CTP + L-Cysteine + D-4'-Phosphopantothenate -> Diphosphate + H+ + N-((R)-4-Phosphopantothenoyl)-L-cysteine + CMP  (cytosol)
   Genes: dfp

143. Phosphopantothenoylcysteine decarboxylase, EC 4.1.1.36
   H+ + N-((R)-4-Phosphopantothenoyl)-L-cysteine -> CO2 + Pantetheine 4'-phosphate  (cytosol)
   Genes: dfp

144. Pantetheine-phosphate adenylyltransferase, EC 2.7.7.3
   H+ + ATP + Pantetheine 4'-phosphate -> Diphosphate + Dephospho-CoA  (cytosol)
   Genes: coaD

145. Dephospho-CoA kinase, EC 2.7.1.24
   ATP + Dephospho-CoA -> ADP + H+ + CoA  (cytosol)
   Genes: coaE

146. Triphosphoribosyl-dephospho-CoA synthase, EC 2.4.2.52
   ATP + Dephospho-CoA -> 2'-(5''-triphosphoribosyl)-3'-dephospho-CoA + Adenine  (cytosol)
   Genes: citG

147. GTP diphosphokinase, EC 2.7.6.5
   ATP + GTP -> Guanosine 3'-diphosphate 5'-triphosphate + H+ + AMP  (cytosol)
   Genes: relA

148. Guanosine-5'-triphosphate,3'-diphosphate diphosphatase, EC 3.6.1.11, 3.6.1.40
   H2O + Guanosine 3'-diphosphate 5'-triphosphate -> Phosphate + Guanosine 3',5'-bis(diphosphate) + H+  (cytosol)
   Genes: gpp

149. NAD nucleosidase, EC 3.2.2.5, 3.2.2.6, 3.5.1.-
   H2O + NAD+ -> Nicotinamide + H+ + ADPribose  (cytosol)

150. NAD kinase, EC 2.7.1.23
   ATP + NAD+ -> ADP + H+ + NADP+  (cytosol)
   Genes: nadK

151. Hydroxyethylthiazole kinase, EC 2.7.1.50
   4-Methyl-5-(2-hydroxyethyl)-thiazole + ATP -> ADP + H+ + 4-Methyl-5-(2-phosphoethyl)-thiazole  (cytosol)
   Genes: thiM

152. 1-Deoxy-D-xylulose kinase, EC 2.7.1
   1-deoxy-D-xylulose + ATP -> 1-deoxy-D-xylulose 5-phosphate + H+ + ADP  (cytosol)
   Genes: xylB

153. 3-methyl-2-oxobutanoate hydroxymethyltransferase, EC 2.1.2.11
   H2O + 3-Methyl-2-oxobutanoate + 5,10-Methylenetetrahydrofolate -> 2-Dehydropantoate + 5,6,7,8-Tetrahydrofolate  (cytosol)
   Genes: panB

154. 2-dehydropantoate 2-reductase, EC 1.1.1.169
   2-Dehydropantoate + NADPH + H+ -> (R)-Pantoate + NADP+  (cytosol)
   Genes: panE or ilvC

155. GTP cyclohydrolase II (25drapp), EC 3.5.4.25
   3 H2O + GTP -> Diphosphate + 2 H+ + Formate + 2,5-Diamino-6-(ribosylamino)-4-(3H)-pyrimidinone 5'-phosphate  (cytosol)
   Genes: ribA

156. Diaminohydroxyphosphoribosylaminopryrimidine deaminase (25drapp), EC 3.5.4.26
   H2O + H+ + 2,5-Diamino-6-(ribosylamino)-4-(3H)-pyrimidinone 5'-phosphate -> Ammonium + 5-Amino-6-(5'-phosphoribosylamino)uracil  (cytosol)
   Genes: ribD

157. 5-amino-6-(5-phosphoribosylamino)uracil reductase, EC 1.1.1.193
   NADPH + H+ + 5-Amino-6-(5'-phosphoribosylamino)uracil -> NADP+ + 5-Amino-6-(5'-phosphoribitylamino)uracil  (cytosol)
   Genes: ribD

158. Pyrimidine phosphatase, EC 3.1.3.-, 3.1.3.104
   H2O + 5-Amino-6-(5'-phosphoribitylamino)uracil -> Phosphate + 4-(1-D-Ribitylamino)-5-aminouracil  (cytosol)

159. NADP phosphatase, EC 3.1.3.-, 3.1.3.1, 3.1.3.2
   H2O + NADP+ -> Phosphate + NAD+  (cytosol)

160. Biotin sulfoxide reductase
   H+ + D-biotin d-sulfoxide + NADH -> H2O + Biotin + NAD+  (cytosol)
   Genes: bisC

161. Erythrose 4-phosphate dehydrogenase, EC 1.2.1.72
   D-Erythrose 4-phosphate + H2O + NAD+ <-> 4-Phospho-D-erythronate + 2 H+ + NADH  (cytosol)
   Genes: epd

162. Erythronate 4-phosphate (4per) dehydrogenase, EC 1.1.1.290
   NAD+ + 4-Phospho-D-erythronate <-> H+ + NADH + 2-Oxo-3-hydroxy-4-phosphobutanoate  (cytosol)
   Genes: pdxB

Genes: thiK, pabA, pabB, pabC, mutT, nudB, hemH, nadE, ribF, ubiC, relA, spoT, menF, ubiG, ispH, acpS, acpT, folE, entB, coaE, yeiG, frmB, btuR, folB, nadR, nadD, bioA, pdxK, pdxY, pncB, gshB, menC, nadB, mtn, ispF, bisC, gshA, nudC, ligA, ubiE, thiD, menE, entF, ribB, cobU, cobT, ltaE, glyA, menB, ribC, nadC, thiC, ggt, cof, nudJ, hemX, cysG, entA, fre, cysJ, cysI, serC, folC, folA, folM, hemG, entC, menD, ubiD, ubiX, ispD, thrC, hemE, citG, ispA, ssuE, hemL, ribE, ispG, ribD, folK, dxr, hemN, folP, ubiA, ubiH, ispU, panD, gltX, hemA, bioB, cobS, idi, nadK, frmA, thiM, hemC, gor, pdxH, gpp, thiL, dfp, thiE, cyoE, ispE, hemF, coaD, xylB, panC, panB, thiF, thiS, thiG, thiH, thiI, iscS, hemB, hemD, dxs, bioD, coaA, ispB, pdxJ, pdxA, cobC, nadA, folX, pdxB, entD, ubiF, entE, pncA, ubiB, menA, ribA, panE, ilvC, bioF, epd

Subsystem: Cofactor and Prosthetic Group Biosynthesis